Tryptophan metabolism - Escherichia coli O104:H4 2011C-3493 (EAEC)
KEGG pathway esl00380
Organism: Escherichia coli O104:H4 2011C-3493 (EAEC) (Prokaryotes > Bacteria > Enterobacteria > Escherichia)
The steps and any description are KEGG's general ones. This genome's genes are matched to them by orthology.
Class: Metabolism > Amino acid metabolism

[Reactions]
  L-Tryptophan => Indole. L-Tryptophan + H2O <=> Indole + Pyruvate + Ammonia (R00673, EC 4.1.99.1). Catalysed by tryptophanase: tnaA (O3K_25305).
  3-Hydroxyanthranilate => Cinnavalininate. 2 3-Hydroxyanthranilate + 4 Oxygen <=> Cinnavalininate + 2 Superoxide + 2 Hydrogen peroxide + 2 H+ (R02670, EC 1.11.1.21, 1.11.1.6). Catalysed by catalase: katE (O3K_11305); catalase-peroxidase: O3K_24120.
  2-Oxoadipate => Glutaryl-CoA. 2-Oxoadipate + CoA + NAD+ <=> Glutaryl-CoA + CO2 + NADH + H+ (R01933, EC 1.2.1.-). Catalysed by dihydrolipoyl dehydrogenase: O3K_20985; 2-oxoglutarate dehydrogenase E2 component (dihydrolipoamide succinyltransferase): O3K_18010.
  Crotonoyl-CoA => (S)-3-Hydroxybutanoyl-CoA. (S)-3-Hydroxybutanoyl-CoA <=> Crotonoyl-CoA + H2O (R03026, EC 4.2.1.17). Catalysed by enoyl-CoA hydratase: O3K_13505; 3-hydroxyacyl-CoA dehydrogenase / enoyl-CoA hydratase / 3-hydroxybutyryl-CoA epimerase: fadJ (O3K_07790); 3-hydroxyacyl-CoA dehydrogenase / enoyl-CoA hydratase / 3-hydroxybutyryl-CoA epimerase / enoyl-CoA isomerase: fadB (O3K_24635).
  (S)-3-Hydroxybutanoyl-CoA => Acetoacetyl-CoA. (S)-3-Hydroxybutanoyl-CoA + NAD+ <=> Acetoacetyl-CoA + NADH + H+ (R01975, EC 1.1.1.35). Catalysed by 3-hydroxyacyl-CoA dehydrogenase / enoyl-CoA hydratase / 3-hydroxybutyryl-CoA epimerase: fadJ; 3-hydroxyacyl-CoA dehydrogenase / enoyl-CoA hydratase / 3-hydroxybutyryl-CoA epimerase / enoyl-CoA isomerase: fadB.
  Acetoacetyl-CoA => Acetyl-CoA. 2 Acetyl-CoA <=> CoA + Acetoacetyl-CoA (R00238, EC 2.3.1.9). Catalysed by acetyl-CoA C-acetyltransferase: O3K_05290.

[Compounds on the reference map, across all species]
Acetyl-CoA; L-Tryptophan; Anthranilate; 2-Oxoadipate; L-Kynurenine; Indolepyruvate; Acetoacetyl-CoA; Tryptamine; Indole; Glutaryl-CoA; 3-Hydroxyanthranilate; Indole-3-acetaldehyde; 5-Hydroxy-L-tryptophan; Serotonin; Crotonoyl-CoA; Indole-3-acetate; Indole-3-ethanol; N-Acetylserotonin; 7,8-Dihydroxykynurenate; (S)-3-Hydroxybutanoyl-CoA; 7,8-Dihydro-7,8-dihydroxykynurenate; 4-(2-Aminophenyl)-2,4-dioxobutanoate; Melatonin; 4-Hydroxy-2-quinolinecarboxylic acid; 2-Aminophenol; 2-Aminophenoxazin-3-one; N-Acetylisatin; 2-Aminomuconate; N-Acetylindoxyl; Xanthurenic acid; (Indol-3-yl)acetamide; L-Formylkynurenine; 2,3-Dihydroxyindole; Indole-3-acetaldehyde oxime; 3-Indoleacetonitrile; 3-Hydroxy-L-kynurenine; (Indol-3-yl)glycolaldehyde; gamma-Oxalocrotonate; 2-Formylaminobenzaldehyde; Quinolinate; 2-Aminomuconate semialdehyde; 2-Amino-3-carboxymuconate semialdehyde; 5-Hydroxyindoleacetaldehyde; 5-Hydroxyindoleacetate; 3-Hydroxykynurenamine; 4,8-Dihydroxyquinoline; 5-Hydroxykynurenamine; 4,6-Dihydroxyquinoline; Cinnavalininate; 5-(3'-Carboxy-3'-oxopropenyl)-4,6-dihydroxypicolinate; Formyl-N-acetyl-5-methoxykynurenamine; 6-Hydroxymelatonin; 3-Methylindolepyruvate; 4-(2-Amino-3-hydroxyphenyl)-2,4-dioxobutanoate; 5-Hydroxyindolepyruvate; Formyl-5-hydroxykynurenamine; 5-Hydroxy-N-formylkynurenine; 5-Hydroxykynurenine; 4-(2-Amino-5-hydroxyphenyl)-2,4-dioxobutanoate; Formylanthranilate; 5-(2'-Formylethyl)-4,6-dihydroxypicolinate; 5-(2'-Carboxyethyl)-4,6-dihydroxypicolinate; 5-(3'-Carboxy-3'-oxopropyl)-4,6-dihydroxypicolinate; Indoxyl; 5-Methoxytryptamine; 5-Methoxyindoleacetate; 6-Hydroxykynurenate; 8-Methoxykynurenate; 3-Methoxyanthranilate; 5-Hydroxyindoleacetylglycine; 3-Methyldioxyindole; 2-Formaminobenzoylacetate; Glucobrassicin; N-Methylserotonin; N-Methyltryptamine; Skatole; Picolinic acid; Indolylmethylthiohydroximate; Indolylmethyl-desulfoglucosinolate; S-(Indolylmethylthiohydroximoyl)-L-cysteine; N-Hydroxyl-tryptamine; (R)-(Indol-3-yl)lactate; 2-Oxoindole-3-acetate

[Related pathways]
  Glycolysis / Gluconeogenesis; Benzoate degradation; Phenylalanine, tyrosine and tryptophan biosynthesis; Aminobenzoate degradation; Nicotinate and nicotinamide metabolism
